purine deoxyribonucleosides degradation II in Roseicyclus elongatus
Subsystem of Roseibacterium-elongatum (paromita98/RECONSTRUCTION-OF-GENOME-SCALE-METABOLIC-MODEL), a genome-scale metabolic model of Roseicyclus elongatus. It holds 13 reactions and 2 genes.

1. Adenosine aminohydrolase, EC 3.5.4.4
   H2O + H+ + Adenosine -> NH3 + Inosine  (cytosol)

2. inosine:phosphate alpha-D-ribosyltransferase, EC 2.4.2.1
   Phosphate + Inosine <-> Ribose 1-phosphate + HYXN  (cytosol)
   Genes: NZ_CP004372_1_1656373_1657062

3. Deoxyinosine:orthophosphate ribosyltransferase, EC 2.4.2.2, 2.4.2.4
   Phosphate + Deoxyinosine <-> HYXN + deoxyribose-1-phosphate  (cytosol)
   Genes: NZ_CP004372_1_1656373_1657062 or NZ_CP004372_1_3514472_3513186

4. Deoxyguanosine:orthophosphate ribosyltransferase, EC 2.4.2.2, 2.4.2.4
   Phosphate + Deoxyguanosine <-> Guanine + deoxyribose-1-phosphate  (cytosol)
   Genes: NZ_CP004372_1_1656373_1657062 or NZ_CP004372_1_3514472_3513186

5. guanosine:phosphate alpha-D-ribosyltransferase, EC 2.4.2.1
   Phosphate + Guanosine <-> Ribose 1-phosphate + Guanine  (cytosol)
   Genes: NZ_CP004372_1_1656373_1657062

6. Adenosine:phosphate alpha-D-ribosyltransferase, EC 2.4.2.1
   Phosphate + Adenosine <-> Adenine + Ribose 1-phosphate  (cytosol)
   Genes: NZ_CP004372_1_1656373_1657062

7. Deoxyadenosine:orthophosphate ribosyltransferase, EC 2.4.2.1
   Phosphate + Deoxyadenosine <-> Adenine + deoxyribose-1-phosphate  (cytosol)
   Genes: NZ_CP004372_1_1656373_1657062

8. deoxyuridine:orthophosphate 2-deoxy-D-ribosyltransferase, EC 2.4.2.2, 2.4.2.4
   Phosphate + Deoxyuridine <-> Uracil + deoxyribose-1-phosphate  (cytosol)
   Genes: NZ_CP004372_1_1656373_1657062 or NZ_CP004372_1_3514472_3513186

9. purine-nucleoside:phosphate ribosyltransferase, EC 2.4.2.1
   Phosphate + Nebularine <-> Ribose 1-phosphate + Purine  (cytosol)
   Genes: NZ_CP004372_1_1656373_1657062

10. N-Ribosylnicotinamide:orthophosphate ribosyltransferase, EC 2.4.2.1
   Phosphate + N-Ribosylnicotinamide -> H+ + Nicotinamide + Ribose 1-phosphate  (cytosol)
   Genes: NZ_CP004372_1_1656373_1657062

11. Nicotinate D-ribonucleoside:orthophosphate ribosyltransferase, EC 2.4.2.1
   Phosphate + Nicotinate D-ribonucleoside -> H+ + Ribose 1-phosphate + Niacin  (cytosol)
   Genes: NZ_CP004372_1_1656373_1657062

12. Xanthosine:orthophosphate ribosyltransferase, EC 2.4.2.1
   Phosphate + Xanthosine -> Ribose 1-phosphate + XAN  (cytosol)
   Genes: NZ_CP004372_1_1656373_1657062

13. Deoxyadenosine aminohydrolase, EC 3.5.4.4
   H2O + H+ + Deoxyadenosine -> NH3 + Deoxyinosine  (cytosol)

Genes: NZ_CP004372_1_1656373_1657062, NZ_CP004372_1_3514472_3513186